One subsystem of SRR9274702.asm1 (Gibbons-Lab/2021_microbiome_course_data), a genome-scale metabolic model of an organism or community that the file does not name: 6 reactions and 4 genes.
The model file names no subsystems; reactions are grouped by the subsystem or pathway that their identifiers have in BiGG, VMH, KEGG or MetaCyc, so a group may be only a fragment of its pathway.

1. 3-hydroxyacyl-CoA dehydratase (3-hydroxyisobutyryl-CoA) (mitochondria), EC 4.2.1.17
   2-Methylprop-2-enoyl-CoA + H2O → (S)-3-Hydroxyisobutyryl-CoA  (cytosol)

2. Methylcrotonoyl-CoA carboxylase, EC 6.4.1.4
   3-Methylbut-2-enoyl-CoA + ATP + Bicarbonate → 3-Methylglutaconyl-CoA + ADP + H+ + Phosphate  (cytosol)
   Genes: k141_47_205 or (k141_47_205 and k141_47_206)

3. Methylglutaconyl-CoA hydratase, EC 4.2.1.18
   3-Methylglutaconyl-CoA + H2O ⇌ Hydroxymethylglutaryl CoA  (cytosol)

4. 2-oxoisovalerate dehydrogenase (acylating; 4-methyl-2-oxopentaoate), EC 1.2.1.25
   4-Methyl-2-oxopentanoate + CoA + NAD+ ⇌ CO2 + Isovaleryl-CoA + NADH  (cytosol)
   Genes: k141_47_108 or k141_53_83

5. 2-oxoisovalerate dehydrogenase (acylating; 3-methyl-2-oxobutanoate), EC 1.2.1.25
   3-Methyl-2-oxobutanoate + CoA + NAD+ → CO2 + Isobutyryl-CoA + NADH  (cytosol)
   Genes: k141_47_108 or k141_53_83

6. 2-oxoisovalerate dehydrogenase (acylating; 3-methyl-2-oxopentanoate), EC 1.2.1.25
   (S)-3-Methyl-2-oxopentanoate + CoA + NAD+ → 2-Methylbutanoyl-CoA + CO2 + NADH  (cytosol)
   Genes: k141_47_108 or k141_53_83

Subsystem: Valine, leucine and isoleucine degradation